Path2Models BMID000000141396: Tropane, piperidine and pyridine alkaloid biosynthesis
Organism: Liberibacter asiaticus (strain psy62)
2 reactions and 1 gene.
The model assigns no subsystems; reactions are grouped by the KEGG pathway of their KEGG reaction, so a group may be only a fragment of its pathway. Arrows are two-way because the pipeline did not curate directions.

1. L-Phenylalanine:2-oxoglutarate aminotransferase (MNXR32168_i), EC 2.6.1.1, 2.6.1.24, 2.6.1.42, 2.6.1.5, 2.6.1.57, 2.6.1.58, 2.6.1.60, 2.6.1.7, 2.6.1.9
   2-oxoglutarate + L-phenylalanine <=> keto-phenylpyruvate + L-glutamate  (intracellular)
   Genes: CLIBASIA_02445

2. L-phenylalanine:pyruvate aminotransferase (MNXR8072_i), EC 2.6.1.58
   pyruvate + L-phenylalanine <=> keto-phenylpyruvate + L-alanine zwitterion  (intracellular)
   Genes: CLIBASIA_02445